Pathway: Biosynthesis of cofactors - Dokdonia sp. MED134
KEGG pathway dok01240
Organism: Dokdonia sp. MED134 (Prokaryotes > Bacteria > Bacteroidota > Dokdonia)
Genes are placed on KEGG's reference pathway by orthology. The organism may not use every step.
Class: Pathway map

Heme biosynthesis, plants and bacteria, glutamate => heme (module M00121, complete in this genome)
(1) L-Glutamate => L-Glutamyl-tRNA(Glu). tRNA(Glu) + L-Glutamate + ATP <=> L-Glutamyl-tRNA(Glu) + Diphosphate + AMP (R05578, EC 6.1.1.17). Catalysed by glutamyl-tRNA synthetase: gltX (MED134_09281).
(2) L-Glutamyl-tRNA(Glu) => (S)-4-Amino-5-oxopentanoate. L-Glutamyl-tRNA(Glu) + NADPH + H+ <=> (S)-4-Amino-5-oxopentanoate + tRNA(Glu) + NADP+ (R04109, EC 1.2.1.70). Catalysed by glutamyl-tRNA reductase: hemA (MED134_08781).
(3) (S)-4-Amino-5-oxopentanoate => 5-Aminolevulinate. 5-Aminolevulinate <=> (S)-4-Amino-5-oxopentanoate (R02272, EC 5.4.3.8). Catalysed by glutamate-1-semialdehyde 2,1-aminomutase: hemL (MED134_11786).
(4) 5-Aminolevulinate => Porphobilinogen. 2 5-Aminolevulinate <=> Porphobilinogen + 2 H2O (R00036, EC 4.2.1.24). Catalysed by porphobilinogen synthase: hemB (MED134_08826).
(5) Porphobilinogen => Hydroxymethylbilane. 4 Porphobilinogen + H2O <=> Hydroxymethylbilane + 4 Ammonia (R00084, EC 2.5.1.61). Catalysed by hydroxymethylbilane synthase: hemC (MED134_08786).
(6) Hydroxymethylbilane => Uroporphyrinogen III. Hydroxymethylbilane <=> Uroporphyrinogen III + H2O (R03165, EC 4.2.1.75). Catalysed by uroporphyrinogen-III synthase: hemD1 (MED134_08791), hemD3 (MED134_10875).
(7) Uroporphyrinogen III => Coproporphyrinogen III. Uroporphyrinogen III <=> Coproporphyrinogen III + 4 CO2 (R03197, EC 4.1.1.37). Catalysed by uroporphyrinogen decarboxylase: hemE (MED134_08796).
(8) Coproporphyrinogen III => Protoporphyrinogen IX. Coproporphyrinogen III + Oxygen <=> Protoporphyrinogen IX + 2 CO2 + 2 H2O (R03220, EC 1.3.3.3). Catalysed by coproporphyrinogen III oxidase: hemF (MED134_08816). Alternatively: Coproporphyrinogen III + 2 S-Adenosyl-L-methionine <=> Protoporphyrinogen IX + 2 CO2 + 2 L-Methionine + 2 5'-Deoxyadenosine (R06895, EC 1.3.98.3). Catalysed by oxygen-independent coproporphyrinogen III oxidase: hemN1 (MED134_02755).
(9) Protoporphyrinogen IX => Protoporphyrin. Protoporphyrinogen IX + 3 Acceptor <=> Protoporphyrin + 3 Reduced acceptor (R12605, EC 1.3.99.-). Catalysed by protoporphyrinogen IX oxidase: MED134_08746.
(10) Protoporphyrin => Heme. Protoporphyrin + Fe2+ <=> Heme + 2 H+ (R00310, EC 4.98.1.1). Catalysed by protoporphyrin/coproporphyrin ferrochelatase: hemH (MED134_08771).

Pyrimidine ribonucleotide biosynthesis, UMP => UDP/UTP,CDP/CTP (module M00052, complete in this genome)
(1) UMP <=> UDP. ATP + UMP <=> ADP + UDP (R00158, EC 2.7.4.22). Catalysed by uridylate kinase: pyrH (MED134_00515).
(2) UDP <=> UTP. ATP + UDP <=> ADP + UTP (R00156, EC 2.7.4.6). Catalysed by nucleoside-diphosphate kinase: ndk (MED134_13796).
(3) UTP => CTP. ATP + UTP + Ammonia <=> ADP + Orthophosphate + CTP (R00571, EC 6.3.4.2). Catalysed by CTP synthase: pyrG (MED134_14421). Alternatively: ATP + UTP + L-Glutamine + H2O <=> ADP + Orthophosphate + CTP + L-Glutamate (R00573, EC 6.3.4.2). Catalysed by CTP synthase: pyrG.
(4) CTP <=> CDP. ATP + CDP <=> ADP + CTP (R00570, EC 2.7.4.6). Catalysed by nucleoside-diphosphate kinase: ndk.

Coenzyme A biosynthesis, pantothenate => CoA (module M00120, complete in this genome)
(1) Pantothenate => D-4'-Phosphopantothenate. ATP + Pantothenate <=> ADP + D-4'-Phosphopantothenate (R03018, EC 2.7.1.33). Catalysed by type III pantothenate kinase: MED134_00815.
(2) D-4'-Phosphopantothenate => (R)-4'-Phosphopantothenoyl-L-cysteine. CTP + D-4'-Phosphopantothenate + L-Cysteine <=> CMP + Diphosphate + (R)-4'-Phosphopantothenoyl-L-cysteine (R04231, EC 6.3.2.5). Catalysed by phosphopantothenoylcysteine decarboxylase / phosphopantothenate---cysteine ligase: MED134_02115.
(3) (R)-4'-Phosphopantothenoyl-L-cysteine => Pantetheine 4'-phosphate. (R)-4'-Phosphopantothenoyl-L-cysteine <=> Pantetheine 4'-phosphate + CO2 (R03269, EC 4.1.1.36). Catalysed by phosphopantothenoylcysteine decarboxylase / phosphopantothenate---cysteine ligase: MED134_02115.
(4) Pantetheine 4'-phosphate => Dephospho-CoA. ATP + Pantetheine 4'-phosphate <=> Diphosphate + Dephospho-CoA (R03035, EC 2.7.7.3). Catalysed by pantetheine-phosphate adenylyltransferase: coaD (MED134_13201).
(5) Dephospho-CoA => CoA. ATP + Dephospho-CoA <=> ADP + CoA (R00130, EC 2.7.1.24). Catalysed by dephospho-CoA kinase: coaE (MED134_02145).

Biotin biosynthesis, pimeloyl-ACP/CoA => biotin (module M00123, complete in this genome)
(1) Pimeloyl-[acyl-carrier protein] => 8-Amino-7-oxononanoate. Pimeloyl-[acyl-carrier protein] + L-Alanine <=> 8-Amino-7-oxononanoate + Acyl-carrier protein + CO2 (R10124, EC 2.3.1.47). Catalysed by 8-amino-7-oxononanoate synthase: bioF1 (MED134_08031).
(2) New starting compound: Pimeloyl-CoA => 8-Amino-7-oxononanoate. Pimeloyl-CoA + L-Alanine <=> 8-Amino-7-oxononanoate + CoA + CO2 (R03210, EC 2.3.1.47). Catalysed by 8-amino-7-oxononanoate synthase: bioF1.
(3) 8-Amino-7-oxononanoate => 7,8-Diaminononanoate. S-Adenosyl-L-methionine + 8-Amino-7-oxononanoate <=> S-Adenosyl-4-methylthio-2-oxobutanoate + 7,8-Diaminononanoate (R03231, EC 2.6.1.62). Catalysed by adenosylmethionine---8-amino-7-oxononanoate aminotransferase: bioA (MED134_08021).
(4) 7,8-Diaminononanoate => Dethiobiotin. ATP + 7,8-Diaminononanoate + CO2 <=> ADP + Orthophosphate + Dethiobiotin (R03182, EC 6.3.3.3). Catalysed by dethiobiotin synthetase: bioD (MED134_08026).
(5) Dethiobiotin => Biotin. Dethiobiotin + Sulfur donor + 2 S-Adenosyl-L-methionine + 2 e- + 2 H+ <=> Biotin + 2 L-Methionine + 2 5'-Deoxyadenosine (R01078, EC 2.8.1.6). Catalysed by biotin synthase: bioB (MED134_08006).

Adenine ribonucleotide biosynthesis, IMP => ADP,ATP (module M00049, complete in this genome)
(1) IMP => N6-(1,2-Dicarboxyethyl)-AMP. GTP + IMP + L-Aspartate <=> GDP + Orthophosphate + N6-(1,2-Dicarboxyethyl)-AMP (R01135, EC 6.3.4.4). Catalysed by adenylosuccinate synthase: purA (MED134_03464).
(2) N6-(1,2-Dicarboxyethyl)-AMP => AMP. N6-(1,2-Dicarboxyethyl)-AMP <=> Fumarate + AMP (R01083, EC 4.3.2.2). Catalysed by adenylosuccinate lyase: purB (MED134_04539).
(3) AMP => ADP. ATP + AMP <=> 2 ADP (R00127, EC 2.7.4.3). Catalysed by adenylate kinase: adk1 (MED134_06189), adk3 (MED134_12191).
(4) ADP => ATP. ATP + NDP <=> ADP + Nucleoside triphosphate (R00331, EC 2.7.4.6). Catalysed by nucleoside-diphosphate kinase: ndk.

Lipoic acid biosynthesis, plants and bacteria, octanoyl-ACP => dihydrolipoyl-E2/H (module M00881, complete in this genome)
(1) Octanoyl-[acp] => [Lipoyl-carrier protein E2]-N6-octanoyl-L-lysine. Octanoyl-[acp] + Lipoyl-carrier protein E2 <=> [Lipoyl-carrier protein E2]-N6-octanoyl-L-lysine + Acyl-carrier protein (R12427, EC 2.3.1.181). Catalysed by lipoyl(octanoyl) transferase: lipB (MED134_11851).
(2) [Lipoyl-carrier protein E2]-N6-octanoyl-L-lysine => Enzyme N6-(dihydrolipoyl)lysine. [Lipoyl-carrier protein E2]-N6-octanoyl-L-lysine + [Fe-S] cluster scaffold protein carrying a [4Fe-4S]2+ cluster + 2 S-Adenosyl-L-methionine + 2 Reduced [2Fe-2S] ferredoxin + 8 H+ <=> Enzyme N6-(dihydrolipoyl)lysine + [Fe-S] cluster scaffold protein + 2 Hydrogen sulfide + 4 Fe2+ + 2 L-Methionine + 2 5'-Deoxyadenosine + 2 Oxidized [2Fe-2S] ferredoxin (R12423, EC 2.8.1.8). Catalysed by lipoyl synthase: lipA (MED134_01410).
(3) From the substrate of step 1: Octanoyl-[acp] => [Glycine cleavage system H]-N6-octanoyl-L-lysine. Octanoyl-[acp] + Glycine cleavage system H <=> [Glycine cleavage system H]-N6-octanoyl-L-lysine + Acyl-carrier protein (R12428, EC 2.3.1.181). Catalysed by lipoyl(octanoyl) transferase: lipB.
(4) [Glycine cleavage system H]-N6-octanoyl-L-lysine => Dihydrolipoylprotein. [Glycine cleavage system H]-N6-octanoyl-L-lysine + [Fe-S] cluster scaffold protein carrying a [4Fe-4S]2+ cluster + 2 S-Adenosyl-L-methionine + 2 Reduced [2Fe-2S] ferredoxin + 8 H+ <=> Dihydrolipoylprotein + [Fe-S] cluster scaffold protein + 2 Hydrogen sulfide + 4 Fe2+ + 2 L-Methionine + 2 5'-Deoxyadenosine + 2 Oxidized [2Fe-2S] ferredoxin (R12424, EC 2.8.1.8). Catalysed by lipoyl synthase: lipA.

Riboflavin biosynthesis, plants and bacteria, GTP => riboflavin/FMN/FAD (module M00125, partly present)
(1) GTP => 2,5-Diamino-6-(5-phospho-D-ribosylamino)pyrimidin-4(3H)-one. GTP + 4 H2O <=> Formate + 2,5-Diamino-6-(5-phospho-D-ribosylamino)pyrimidin-4(3H)-one + 2 Orthophosphate (R00425, EC 3.5.4.25). Catalysed by GTP cyclohydrolase II: ribA3 (MED134_07971); 3,4-dihydroxy 2-butanone 4-phosphate synthase / GTP cyclohydrolase II: ribA1 (MED134_03110).
(2) 2,5-Diamino-6-(5-phospho-D-ribosylamino)pyrimidin-4(3H)-one => 5-Amino-6-(5'-phosphoribosylamino)uracil. 2,5-Diamino-6-(5-phospho-D-ribosylamino)pyrimidin-4(3H)-one + H2O <=> 5-Amino-6-(5'-phosphoribosylamino)uracil + Ammonia (R03459, EC 3.5.4.26). Catalysed by diaminohydroxyphosphoribosylaminopyrimidine deaminase / 5-amino-6-(5-phosphoribosylamino)uracil reductase: ribD (MED134_02050).
(3) 5-Amino-6-(5'-phosphoribosylamino)uracil => 5-Amino-6-(5'-phospho-D-ribitylamino)uracil. 5-Amino-6-(5'-phospho-D-ribitylamino)uracil + NADP+ <=> 5-Amino-6-(5'-phosphoribosylamino)uracil + NADPH + H+ (R03458, EC 1.1.1.193). Catalysed by diaminohydroxyphosphoribosylaminopyrimidine deaminase / 5-amino-6-(5-phosphoribosylamino)uracil reductase: ribD.
(4) 5-Amino-6-(5'-phospho-D-ribitylamino)uracil => 5-Amino-6-(1-D-ribitylamino)uracil. Reaction R07280. No gene is listed for this step.
(5) New starting compound: D-Ribulose 5-phosphate => L-3,4-Dihydroxybutan-2-one 4-phosphate. D-Ribulose 5-phosphate <=> L-3,4-Dihydroxybutan-2-one 4-phosphate + Formate (R07281, EC 4.1.99.12). Catalysed by 3,4-dihydroxy 2-butanone 4-phosphate synthase / GTP cyclohydrolase II: ribA1.
(6) 5-Amino-6-(1-D-ribitylamino)uracil + L-3,4-Dihydroxybutan-2-one 4-phosphate => 6,7-Dimethyl-8-(D-ribityl)lumazine. 5-Amino-6-(1-D-ribitylamino)uracil + L-3,4-Dihydroxybutan-2-one 4-phosphate <=> 6,7-Dimethyl-8-(D-ribityl)lumazine + 2 H2O + Orthophosphate (R04457, EC 2.5.1.78). Catalysed by 6,7-dimethyl-8-ribityllumazine synthase: ribH (MED134_01895).
(7) 6,7-Dimethyl-8-(D-ribityl)lumazine => Riboflavin. 2 6,7-Dimethyl-8-(D-ribityl)lumazine <=> Riboflavin + 5-Amino-6-(1-D-ribitylamino)uracil (R00066, EC 2.5.1.9). Catalysed by riboflavin synthase: ribC (MED134_00625).
(8) Riboflavin => FMN. ATP + Riboflavin <=> ADP + FMN (R00549, EC 2.7.1.26). Catalysed by riboflavin kinase / FMN adenylyltransferase: ribF (MED134_08391).
(9) FMN => FAD. ATP + FMN <=> Diphosphate + FAD (R00161, EC 2.7.7.2). Catalysed by riboflavin kinase / FMN adenylyltransferase: ribF.

Pimeloyl-ACP biosynthesis, BioC-BioH pathway, malonyl-ACP => pimeloyl-ACP (module M00572, partly present)
(1) Malonyl-[acyl-carrier protein] => Malonyl-[acp] methyl ester. Reaction R09543. No gene is listed for this step.
(2) Malonyl-[acp] methyl ester => 3-Ketoglutaryl-[acp] methyl ester. Malonyl-[acp] methyl ester + Malonyl-[acyl-carrier protein] <=> 3-Ketoglutaryl-[acp] methyl ester + CO2 + Acyl-carrier protein (R10115, EC 2.3.1.179). Catalysed by 3-oxoacyl-[acyl-carrier-protein] synthase II: fabB (MED134_04729), fabF3 (MED134_09066).
(3) 3-Ketoglutaryl-[acp] methyl ester => 3-Hydroxyglutaryl-[acp] methyl ester. 3-Ketoglutaryl-[acp] methyl ester + NADPH + H+ <=> 3-Hydroxyglutaryl-[acp] methyl ester + NADP+ (R10116, EC 1.1.1.100). Catalysed by 3-oxoacyl-[acyl-carrier protein] reductase: MED134_04844, MED134_12906, MED134_14271.
(4) 3-Hydroxyglutaryl-[acp] methyl ester => Enoylglutaryl-[acp] methyl ester. 3-Hydroxyglutaryl-[acp] methyl ester <=> Enoylglutaryl-[acp] methyl ester + H2O (R10117, EC 4.2.1.59). Catalysed by 3-hydroxyacyl-[acyl-carrier-protein] dehydratase: fabZ (MED134_04724).
(5) Enoylglutaryl-[acp] methyl ester => Glutaryl-[acp] methyl ester. Enoylglutaryl-[acp] methyl ester + NADPH + H+ <=> Glutaryl-[acp] methyl ester + NADP+ (R10118, EC 1.3.1.10). Catalysed by enoyl-[acyl-carrier protein] reductase I: fabI (MED134_02130).
(6) Glutaryl-[acp] methyl ester => 3-Ketopimeloyl-[acp] methyl ester. Glutaryl-[acp] methyl ester + Malonyl-[acyl-carrier protein] <=> 3-Ketopimeloyl-[acp] methyl ester + CO2 + Acyl-carrier protein (R10119, EC 2.3.1.179). Catalysed by 3-oxoacyl-[acyl-carrier-protein] synthase II: fabB, fabF3.
(7) 3-Ketopimeloyl-[acp] methyl ester => 3-Hydroxypimeloyl-[acp] methyl ester. 3-Ketopimeloyl-[acp] methyl ester + NADPH + H+ <=> 3-Hydroxypimeloyl-[acp] methyl ester + NADP+ (R10120, EC 1.1.1.100). Catalysed by 3-oxoacyl-[acyl-carrier protein] reductase: MED134_04844, MED134_12906, MED134_14271.
(8) 3-Hydroxypimeloyl-[acp] methyl ester => Enoylpimeloyl-[acp] methyl ester. 3-Hydroxypimeloyl-[acp] methyl ester <=> Enoylpimeloyl-[acp] methyl ester + H2O (R10121, EC 4.2.1.59). Catalysed by 3-hydroxyacyl-[acyl-carrier-protein] dehydratase: fabZ.
(9) Enoylpimeloyl-[acp] methyl ester => Pimeloyl-[acyl-carrier protein] methyl ester. Enoylpimeloyl-[acp] methyl ester + NADPH + H+ <=> Pimeloyl-[acyl-carrier protein] methyl ester + NADP+ (R10122, EC 1.3.1.10). Catalysed by enoyl-[acyl-carrier protein] reductase I: fabI.
(10) Pimeloyl-[acyl-carrier protein] methyl ester => Pimeloyl-[acyl-carrier protein]. Reaction R09725. No gene is listed for this step.

Tetrahydrofolate biosynthesis, GTP => THF (module M00126, partly present)
(1) GTP => Formamidopyrimidine nucleoside triphosphate. GTP + H2O <=> Formamidopyrimidine nucleoside triphosphate (R00428, EC 3.5.4.16). Catalysed by GTP cyclohydrolase IA: folE3 (MED134_02285), folE1 (MED134_05334).
(2) Formamidopyrimidine nucleoside triphosphate => 2,5-Diaminopyrimidine nucleoside triphosphate. Formamidopyrimidine nucleoside triphosphate + H2O <=> 2,5-Diaminopyrimidine nucleoside triphosphate + Formate (R05046, EC 3.5.4.16). Catalysed by GTP cyclohydrolase IA: folE3, folE1.
(3) 2,5-Diaminopyrimidine nucleoside triphosphate <=> 2,5-Diamino-6-(5'-triphosphoryl-3',4'-trihydroxy-2'-oxopentyl)-amino-4-oxopyrimidine (R05048, EC 3.5.4.16). Catalysed by GTP cyclohydrolase IA: folE3, folE1.
(4) 2,5-Diamino-6-(5'-triphosphoryl-3',4'-trihydroxy-2'-oxopentyl)-amino-4-oxopyrimidine => 7,8-Dihydroneopterin 3'-triphosphate. 7,8-Dihydroneopterin 3'-triphosphate + H2O <=> 2,5-Diamino-6-(5'-triphosphoryl-3',4'-trihydroxy-2'-oxopentyl)-amino-4-oxopyrimidine (R04639, EC 3.5.4.16). Catalysed by GTP cyclohydrolase IA: folE3, folE1.
(5) 7,8-Dihydroneopterin 3'-triphosphate => Dihydroneopterin phosphate. Reaction R04638. No gene is listed for this step.
(6) Dihydroneopterin phosphate => 7,8-Dihydroneopterin. Reaction R04621. No gene is listed for this step.
Alternative to steps 5-6: 7,8-Dihydroneopterin 3'-triphosphate => 7,8-Dihydroneopterin. 7,8-Dihydroneopterin 3'-triphosphate + 3 H2O <=> 7,8-Dihydroneopterin + 3 Orthophosphate (R04620, EC 3.1.3.1). Catalysed by alkaline phosphatase: MED134_12116; alkaline phosphatase D: phoD (MED134_01530).
(7) 7,8-Dihydroneopterin => 6-(Hydroxymethyl)-7,8-dihydropterin. 7,8-Dihydroneopterin <=> Glycolaldehyde + 6-(Hydroxymethyl)-7,8-dihydropterin (R03504, EC 4.1.2.25). Catalysed by 7,8-dihydroneopterin aldolase/epimerase/oxygenase: folB (MED134_09241).
(8) 6-(Hydroxymethyl)-7,8-dihydropterin => 6-Hydroxymethyl-7,8-dihydropterin diphosphate. Reaction R03503. No gene is listed for this step.
(9) From the product of step 7: 6-(Hydroxymethyl)-7,8-dihydropterin => Dihydropteroate. 6-(Hydroxymethyl)-7,8-dihydropterin + 4-Aminobenzoate <=> Dihydropteroate + H2O (R03066, EC 2.5.1.15). Catalysed by dihydropteroate synthase: folP (MED134_13746).
(10) From the product of step 8: 6-Hydroxymethyl-7,8-dihydropterin diphosphate => Dihydropteroate. 6-Hydroxymethyl-7,8-dihydropterin diphosphate + 4-Aminobenzoate <=> Diphosphate + Dihydropteroate (R03067, EC 2.5.1.15). Catalysed by dihydropteroate synthase: folP.
(11) Dihydropteroate => Dihydrofolate. ATP + Dihydropteroate + L-Glutamate <=> ADP + Orthophosphate + Dihydrofolate (R02237, EC 6.3.2.12, 6.3.2.17). Catalysed by dihydrofolate synthase / folylpolyglutamate synthase: folC (MED134_00950).
(12) Dihydrofolate <=> Tetrahydrofolate. Tetrahydrofolate + NAD+ <=> Dihydrofolate + NADH + H+ (R00936, EC 1.5.1.3). Catalysed by dihydrofolate reductase: folA (MED134_00060). Alternatively: Tetrahydrofolate + NADP+ <=> Dihydrofolate + NADPH + H+ (R00939, EC 1.5.1.3). Catalysed by dihydrofolate reductase: folA.

Menaquinone biosynthesis, chorismate (+ polyprenyl-PP) => menaquinol (module M00116, partly present)
(1) Chorismate <=> Isochorismate. Reaction R01717. No gene is listed for this step.
(2) Isochorismate => 2-Succinyl-5-enolpyruvyl-6-hydroxy-3-cyclohexene-1-carboxylate. Isochorismate + 2-Oxoglutarate <=> 2-Succinyl-5-enolpyruvyl-6-hydroxy-3-cyclohexene-1-carboxylate + CO2 (R08165, EC 2.2.1.9). Catalysed by 2-succinyl-5-enolpyruvyl-6-hydroxy-3-cyclohexene-1-carboxylate synthase: menD (MED134_13991).
(3) 2-Succinyl-5-enolpyruvyl-6-hydroxy-3-cyclohexene-1-carboxylate => (1R,6R)-6-Hydroxy-2-succinylcyclohexa-2,4-diene-1-carboxylate. Reaction R08166. No gene is listed for this step.
(4) (1R,6R)-6-Hydroxy-2-succinylcyclohexa-2,4-diene-1-carboxylate => 2-Succinylbenzoate. 2-Succinylbenzoate + H2O <=> (1R,6R)-6-Hydroxy-2-succinylcyclohexa-2,4-diene-1-carboxylate (R04031, EC 4.2.1.113). Catalysed by o-succinylbenzoate synthase: menC (MED134_02775).
(5) 2-Succinylbenzoate => 2-Succinylbenzoyl-CoA. ATP + 2-Succinylbenzoate + CoA <=> AMP + Diphosphate + 2-Succinylbenzoyl-CoA (R04030, EC 6.2.1.26). Catalysed by o-succinylbenzoate---CoA ligase: menE (MED134_02785).
(6) 2-Succinylbenzoyl-CoA => 1,4-Dihydroxy-2-naphthoyl-CoA. 2-Succinylbenzoyl-CoA <=> 1,4-Dihydroxy-2-naphthoyl-CoA + H2O (R07263, EC 4.1.3.36). Catalysed by naphthoate synthase: menB (MED134_14011).
(7) 1,4-Dihydroxy-2-naphthoyl-CoA => 1,4-Dihydroxy-2-naphthoate. 1,4-Dihydroxy-2-naphthoyl-CoA + H2O <=> 1,4-Dihydroxy-2-naphthoate + CoA (R07262, EC 3.1.2.28). Catalysed by 1,4-dihydroxy-2-naphthoyl-CoA hydrolase: MED134_13981.
(8) 1,4-Dihydroxy-2-naphthoate + all-trans-Polyprenyl diphosphate => Demethylmenaquinol. all-trans-Polyprenyl diphosphate + 1,4-Dihydroxy-2-naphthoate <=> Demethylmenaquinol + Diphosphate + CO2 (R10757, EC 2.5.1.74). Catalysed by 1,4-dihydroxy-2-naphthoate polyprenyltransferase: menA (MED134_14181).
(9) Demethylmenaquinol => Menaquinol. Demethylmenaquinol + S-Adenosyl-L-methionine <=> Menaquinol + S-Adenosyl-L-homocysteine (R09736, EC 2.1.1.163). Catalysed by demethylmenaquinone methyltransferase / 2-methoxy-6-polyprenyl-1,4-benzoquinol methylase: ubiE (MED134_16114).

NAD biosynthesis, tryptophan => quinolinate => NAD (module M00912, partly present)
(1) L-Tryptophan => L-Formylkynurenine. L-Tryptophan + Oxygen <=> L-Formylkynurenine (R00678, EC 1.13.11.11). Catalysed by tryptophan 2,3-dioxygenase: kynA (MED134_07811).
(2) L-Formylkynurenine => L-Kynurenine. Reaction R01959. No gene is listed for this step.
(3) L-Kynurenine => 3-Hydroxy-L-kynurenine. L-Kynurenine + Oxygen + NADPH + H+ <=> 3-Hydroxy-L-kynurenine + NADP+ + H2O (R01960, EC 1.14.13.9). Catalysed by kynurenine 3-monooxygenase: MED134_12926.
(4) 3-Hydroxy-L-kynurenine => 3-Hydroxyanthranilate. 3-Hydroxy-L-kynurenine + H2O <=> 3-Hydroxyanthranilate + L-Alanine (R02668, EC 3.7.1.3). Catalysed by kynureninase: MED134_12936.
(5) 3-Hydroxyanthranilate => 2-Amino-3-carboxymuconate semialdehyde. 3-Hydroxyanthranilate + Oxygen <=> 2-Amino-3-carboxymuconate semialdehyde (R02665, EC 1.13.11.6). Catalysed by 3-hydroxyanthranilate 3,4-dioxygenase: haaO (MED134_09816).
(6) 2-Amino-3-carboxymuconate semialdehyde => Quinolinate. Quinolinate + H2O <=> 2-Amino-3-carboxymuconate semialdehyde (R04293). Non-enzymatic.
(7) Quinolinate => Nicotinate D-ribonucleotide. Nicotinate D-ribonucleotide + Diphosphate + CO2 <=> Quinolinate + 5-Phospho-alpha-D-ribose 1-diphosphate (R03348, EC 2.4.2.19). Catalysed by nicotinate-nucleotide pyrophosphorylase (carboxylating): nadC (MED134_05074).
(8) Nicotinate D-ribonucleotide => Deamino-NAD+. ATP + Nicotinate D-ribonucleotide <=> Diphosphate + Deamino-NAD+ (R03005, EC 2.7.7.18). Catalysed by nicotinate-nucleotide adenylyltransferase: nadD (MED134_09646).
(9) Deamino-NAD+ => NAD+. ATP + Deamino-NAD+ + Ammonia <=> AMP + Diphosphate + NAD+ (R00189, EC 6.3.1.5). Catalysed by NAD+ synthase: nadE (MED134_12656).

De novo pyrimidine biosynthesis, glutamine (+ PRPP) => UMP (module M00051, partly present)
(1) L-Glutamine => Carbamoyl phosphate. 2 ATP + L-Glutamine + HCO3- + H2O <=> 2 ADP + Orthophosphate + L-Glutamate + Carbamoyl phosphate (R00575, EC 6.3.5.5). Catalysed by carbamoyl-phosphate synthase large subunit: carB (MED134_04069); carbamoyl-phosphate synthase small subunit: carA (MED134_12556).
(2) Carbamoyl phosphate => N-Carbamoyl-L-aspartate. Carbamoyl phosphate + L-Aspartate <=> Orthophosphate + N-Carbamoyl-L-aspartate (R01397, EC 2.1.3.2). Catalysed by aspartate carbamoyltransferase catalytic subunit: pyrB (MED134_06414).
(3) N-Carbamoyl-L-aspartate => (S)-Dihydroorotate. (S)-Dihydroorotate + H2O <=> N-Carbamoyl-L-aspartate (R01993, EC 3.5.2.3). Catalysed by dihydroorotase: pyrC1 (MED134_05304), pyrC3 (MED134_10890).
(4) (S)-Dihydroorotate => Orotate. (S)-Dihydroorotate + Quinone <=> Orotate + Hydroquinone (R01868, EC 1.3.5.2). Catalysed by dihydroorotate dehydrogenase: pyrD (MED134_06444).
(5) Orotate + 5-Phospho-alpha-D-ribose 1-diphosphate => Orotidine 5'-phosphate. Orotidine 5'-phosphate + Diphosphate <=> Orotate + 5-Phospho-alpha-D-ribose 1-diphosphate (R01870, EC 2.4.2.10). Catalysed by orotate phosphoribosyltransferase: pyrE (MED134_13126).
(6) Orotidine 5'-phosphate => UMP. Orotidine 5'-phosphate <=> UMP + CO2 (R00965, EC 4.1.1.23). Catalysed by orotidine-5'-phosphate decarboxylase: pyrF (MED134_03564).

Pantothenate biosynthesis, valine/L-aspartate => pantothenate (module M00119, partly present)
(1) L-Valine <=> 3-Methyl-2-oxobutanoic acid. L-Valine + 2-Oxoglutarate <=> 3-Methyl-2-oxobutanoic acid + L-Glutamate (R01214, EC 2.6.1.42). Catalysed by branched-chain amino acid aminotransferase: ilvE3 (MED134_00405), ilvE1 (MED134_02765), MED134_11746.
(2) 3-Methyl-2-oxobutanoic acid => 2-Dehydropantoate. 5,10-Methylenetetrahydrofolate + 3-Methyl-2-oxobutanoic acid + H2O <=> Tetrahydrofolate + 2-Dehydropantoate (R01226, EC 2.1.2.11). Catalysed by 3-methyl-2-oxobutanoate hydroxymethyltransferase: panB (MED134_11996).
(3) 2-Dehydropantoate => (R)-Pantoate. Reaction R02472. No gene is listed for this step.
(4) New starting compound: L-Aspartate => beta-Alanine. L-Aspartate <=> beta-Alanine + CO2 (R00489, EC 4.1.1.11). Catalysed by aspartate 1-decarboxylase: panD (MED134_08086).
(5) (R)-Pantoate + beta-Alanine => Pantothenate. ATP + (R)-Pantoate + beta-Alanine <=> AMP + Diphosphate + Pantothenate (R02473, EC 6.3.2.1). Catalysed by pantoate--beta-alanine ligase: panC (MED134_08081).

C1-unit interconversion, prokaryotes (module M00140, partly present)
(1) Tetrahydrofolate => 5,10-Methylenetetrahydrofolate. 5,10-Methylenetetrahydrofolate + Glycine + H2O <=> Tetrahydrofolate + L-Serine (R00945, EC 2.1.2.1). Catalysed by glycine hydroxymethyltransferase: glyA (MED134_06589).
(2) 5,10-Methylenetetrahydrofolate <=> 5,10-Methenyltetrahydrofolate. 5,10-Methylenetetrahydrofolate + NADP+ <=> 5,10-Methenyltetrahydrofolate + NADPH (R01220, EC 1.5.1.5). Catalysed by methylenetetrahydrofolate dehydrogenase (NADP+) / methenyltetrahydrofolate cyclohydrolase: folD (MED134_03884).
(3) 5,10-Methenyltetrahydrofolate <=> 10-Formyltetrahydrofolate. 5,10-Methenyltetrahydrofolate + H2O <=> 10-Formyltetrahydrofolate + H+ (R01655, EC 3.5.4.9). Catalysed by methylenetetrahydrofolate dehydrogenase (NADP+) / methenyltetrahydrofolate cyclohydrolase: folD.
(4) 10-Formyltetrahydrofolate => Tetrahydrofolate. Reaction R00943. No gene is listed for this step.

Further reactions
4-Amino-5-hydroxymethyl-2-methylpyrimidine diphosphate + 2-(2-Carboxy-4-methylthiazol-5-yl)ethyl phosphate => Thiamin monophosphate. 4-Amino-5-hydroxymethyl-2-methylpyrimidine diphosphate + 2-(2-Carboxy-4-methylthiazol-5-yl)ethyl phosphate <=> Thiamin monophosphate + Diphosphate + CO2 (R10712, EC 2.5.1.3). Catalysed by thiamine-phosphate pyrophosphorylase: thiE (MED134_07931).
Thiamin monophosphate => Thiamin diphosphate. ATP + Thiamin monophosphate <=> ADP + Thiamin diphosphate (R00617, EC 2.7.4.16). Catalysed by thiamine-monophosphate kinase: thiL (MED134_11110).
2-Methoxy-6-all-trans-polyprenyl-1,4-benzoquinol => 5-Methoxy-2-methyl-3-(all-trans-polyprenyl)benzene-1,4-diol. S-Adenosyl-L-methionine + 2-Methoxy-6-all-trans-polyprenyl-1,4-benzoquinol <=> S-Adenosyl-L-homocysteine + 5-Methoxy-2-methyl-3-(all-trans-polyprenyl)benzene-1,4-diol (R09737, EC 2.1.1.201). Catalysed by demethylmenaquinone methyltransferase / 2-methoxy-6-polyprenyl-1,4-benzoquinol methylase: ubiE.
Cob(II)yrinate a,c diamide => Adenosyl cobyrinate a,c diamide. 2 ATP + 2 Cob(II)yrinate a,c diamide + [Reduced NADPH---hemoprotein reductase] <=> 2 Triphosphate + 2 Adenosyl cobyrinate a,c diamide + [Oxidized NADPH---hemoprotein reductase] (R12184, EC 2.5.1.17). Catalysed by cob(I)alamin adenosyltransferase: MED134_13521.
Coproporphyrin III => Fe-coproporphyrin III. Fe-coproporphyrin III + 2 H+ <=> Coproporphyrin III + Fe2+ (R11329, EC 4.99.1.9). Catalysed by protoporphyrin/coproporphyrin ferrochelatase: hemH.
D-Fructose 6-phosphate => D-Mannose 6-phosphate. D-Mannose 6-phosphate <=> D-Fructose 6-phosphate (R00772, EC 5.3.1.8). Catalysed by mannose-6-phosphate isomerase: manA1 (MED134_06709), manA3 (MED134_11311).
UDP-glucose => UDP-glucuronate. UDP-glucose + H2O + 2 NAD+ <=> UDP-glucuronate + 2 NADH + 2 H+ (R00286, EC 1.1.1.22). Catalysed by UDPglucose 6-dehydrogenase: MED134_05999.
2-Oxo-3-hydroxy-4-phosphobutanoate <=> O-Phospho-4-hydroxy-L-threonine. O-Phospho-4-hydroxy-L-threonine + 2-Oxoglutarate <=> 2-Oxo-3-hydroxy-4-phosphobutanoate + L-Glutamate (R05085, EC 2.6.1.52). Catalysed by phosphoserine aminotransferase: serC (MED134_04359).
3-Amino-2-oxopropyl phosphate => Pyridoxine phosphate. 3-Amino-2-oxopropyl phosphate + 1-Deoxy-D-xylulose 5-phosphate <=> Pyridoxine phosphate + Orthophosphate + 2 H2O (R05838, EC 2.6.99.2). Catalysed by pyridoxine 5-phosphate synthase: pdxJ (MED134_07571).
Pyridoxine phosphate => Pyridoxal phosphate. Pyridoxine phosphate + Oxygen <=> Hydrogen peroxide + Pyridoxal phosphate (R00278, EC 1.4.3.5). Catalysed by pyridoxamine 5'-phosphate oxidase: pdxH3 (MED134_00495), pdxH1 (MED134_06394).
Thiamin monophosphate => Thiamine. Thiamin monophosphate + H2O <=> Thiamine + Orthophosphate (R02135, EC 3.1.3.1). Catalysed by alkaline phosphatase: MED134_12116.
3-Aminopropanal => beta-Alanine. 3-Aminopropanal + NAD+ + H2O <=> beta-Alanine + NADH + H+ (R00904, EC 1.2.1.3). Catalysed by aldehyde dehydrogenase (NAD+): MED134_02560.
8-Amino-7-(carboxyamino)nonanoate => Dethiobiotin. 8-Amino-7-(carboxyamino)nonanoate + ATP <=> Dethiobiotin + ADP + Orthophosphate (R12934, EC 6.3.3.3). Catalysed by dethiobiotin synthetase: bioD.
Chorismate => 4-Amino-4-deoxychorismate. Chorismate + L-Glutamine <=> 4-Amino-4-deoxychorismate + L-Glutamate (R01716, EC 2.6.1.85). Catalysed by para-aminobenzoate synthetase component I: pabB (MED134_03015).
Heme => Heme O. Heme + H2O + trans,trans-Farnesyl diphosphate <=> Heme O + Diphosphate (R07411, EC 2.5.1.141). Catalysed by heme o synthase: cyoE (MED134_11501).
Heme O => Heme A. Heme O + H2O + 2 Acceptor <=> Heme A + 2 Reduced acceptor (R07412, EC 1.17.99.9). Catalysed by heme a synthase: MED134_14311.
GTP => 7,8-Dihydroneopterin 3'-triphosphate. GTP + H2O <=> 7,8-Dihydroneopterin 3'-triphosphate + Formate (R00424, EC 3.5.4.16). Catalysed by GTP cyclohydrolase IA: folE3, folE1.
7,8-Dihydroneopterin 3'-triphosphate => 6-Pyruvoyltetrahydropterin. 7,8-Dihydroneopterin 3'-triphosphate <=> 6-Pyruvoyltetrahydropterin + Triphosphate (R04286, EC 4.2.3.12). Catalysed by 6-pyruvoyltetrahydropterin/6-carboxytetrahydropterin synthase: MED134_07369, MED134_08941.
4-Methyl-5-(2-phosphooxyethyl)thiazole + 4-Amino-5-hydroxymethyl-2-methylpyrimidine diphosphate => Thiamin monophosphate. 4-Amino-5-hydroxymethyl-2-methylpyrimidine diphosphate + 4-Methyl-5-(2-phosphooxyethyl)thiazole <=> Diphosphate + Thiamin monophosphate (R03223, EC 2.5.1.3). Catalysed by thiamine-phosphate pyrophosphorylase: thiE.
NAD+ => NADP+. ATP + NAD+ <=> ADP + NADP+ (R00104, EC 2.7.1.23). Catalysed by NAD+ kinase: ppnK (MED134_07581).
Dihydrofolate <=> Folate. Dihydrofolate + NAD+ <=> Folate + NADH + H+ (R02235, EC 1.5.1.3). Catalysed by dihydrofolate reductase: folA.
Folate => Tetrahydrofolate. Tetrahydrofolate + 2 NAD+ <=> Folate + 2 NADH + 2 H+ (R00937, EC 1.5.1.3). Catalysed by dihydrofolate reductase: folA.
Tetrahydrofolate <=> THF-L-glutamate. ATP + Tetrahydrofolate + L-Glutamate <=> ADP + Orthophosphate + THF-L-glutamate (R00942, EC 6.3.2.17). Catalysed by dihydrofolate synthase / folylpolyglutamate synthase: folC.
Folate => Tetrahydrofolate. Tetrahydrofolate + 2 NADP+ <=> Folate + 2 NADPH + 2 H+ (R00940, EC 1.5.1.3). Catalysed by dihydrofolate reductase: folA.
Dihydrofolate <=> Folate. Dihydrofolate + NADP+ <=> Folate + NADPH + H+ (R02236, EC 1.5.1.3). Catalysed by dihydrofolate reductase: folA.
UDP-glucuronate <=> UDP-D-galacturonate (R01385, EC 5.1.3.6). Catalysed by UDP-glucuronate 4-epimerase: MED134_06004.
Enzyme N6-(dihydrolipoyl)lysine <=> Enzyme N6-(lipoyl)lysine. Enzyme N6-(dihydrolipoyl)lysine + NAD+ <=> Enzyme N6-(lipoyl)lysine + NADH + H+ (R07618, EC 1.8.1.4). Catalysed by dihydrolipoyl dehydrogenase: lpdA (MED134_02820), lpd (MED134_14296).
L-Methionine => S-Adenosyl-L-methionine. Orthophosphate + Diphosphate + S-Adenosyl-L-methionine <=> ATP + L-Methionine + H2O (R00177, EC 2.5.1.6). Catalysed by S-adenosylmethionine synthetase: metK (MED134_00225).
Cob(I)alamin => Cobamide coenzyme. ATP + Cob(I)alamin <=> Triphosphate + Cobamide coenzyme (R01492, EC 2.5.1.17). Catalysed by cob(I)alamin adenosyltransferase: MED134_13521.
3-(4-Hydroxyphenyl)pyruvate => Homogentisate. 3-(4-Hydroxyphenyl)pyruvate + Oxygen <=> Homogentisate + CO2 (R02521, EC 1.13.11.27). Catalysed by 4-hydroxyphenylpyruvate dioxygenase: hppD (MED134_07821).
L-Cysteine => [Enzyme]-S-sulfanylcysteine. [Enzyme]-cysteine + L-Cysteine <=> [Enzyme]-S-sulfanylcysteine + L-Alanine (R07460, EC 2.8.1.7). Catalysed by cysteine desulfurase: iscS (MED134_14116).
7,8-Dihydrobiopterin => Tetrahydrobiopterin. Tetrahydrobiopterin + NADP+ <=> 7,8-Dihydrobiopterin + NADPH + H+ (R11765, EC 1.5.1.3). Catalysed by dihydrofolate reductase: folA.
THF-polyglutamate <=> THF-polyglutamate. ATP + THF-polyglutamate(n) + L-Glutamate <=> ADP + Orthophosphate + THF-polyglutamate(n+1) (R04241, EC 6.3.2.17). Catalysed by dihydrofolate synthase / folylpolyglutamate synthase: folC.

Modules complete in this genome
Adenine ribonucleotide biosynthesis, IMP => ADP,ATP (M00049)
Pyrimidine ribonucleotide biosynthesis, UMP => UDP/UTP,CDP/CTP (M00052)
Coenzyme A biosynthesis, pantothenate => CoA (M00120)
Heme biosynthesis, plants and bacteria, glutamate => heme (M00121)
Biotin biosynthesis, pimeloyl-ACP/CoA => biotin (M00123)
Lipoic acid biosynthesis, plants and bacteria, octanoyl-ACP => dihydrolipoyl-E2/H (M00881)
